Alternate Carbon Metabolism in Escherichia coli O150:H6 (genome 2763104.3)
Subsystem of BiGGr 2763104_3, a genome-scale metabolic model of Escherichia coli O150:H6 (genome 2763104.3). It holds 208 reactions and 176 genes.
The model file names no subsystems; reactions are grouped by the subsystem or pathway that their identifiers have in BiGG, VMH, KEGG or MetaCyc, so a group may be only a fragment of its pathway.

1. phosphopentomutase, EC 5.4.2, 5.4.2.2, 5.4.2.7
   alpha-D-ribose 1-phosphate(2-) <-> D-ribofuranose 5-phosphate(2-)  (cytosol)
   Genes: EIHJDBNP_02092
   Rhea 18793

2. ribose 5-phosphate phosphatase
   H2O + D-ribofuranose 5-phosphate(2-) -> phosphate + D-ribofuranose  (cytosol)
   Genes: EIHJDBNP_02861 or EIHJDBNP_00125 or EIHJDBNP_02717 or EIHJDBNP_04426 or EIHJDBNP_01294
   Rhea 29471

3. ribokinase, EC 2.7.1.15
   ATP(4-) + D-ribofuranose -> ADP(3-) + hydron + D-ribofuranose 5-phosphate(2-)  (cytosol)
   Genes: EIHJDBNP_01348
   Rhea 13697

4. Propionate kinase, EC 2.7.2.15
   ADP(3-) + propanoyl phosphate(2-) <-> ATP(4-) + propionate  (cytosol)
   Genes: EIHJDBNP_00674
   Rhea 23148

5. xylulokinase, EC 2.7.1.17
   ATP(4-) + D-xylulose -> ADP(3-) + hydron + D-xylulose 5-phosphate(2-)  (cytosol)
   Genes: EIHJDBNP_02174 or EIHJDBNP_01158
   Rhea 10964

6. galactokinase, EC 2.7.1.6
   ATP(4-) + alpha-D-galactose <-> ADP(3-) + alpha-D-galactose 1-phosphate(2-) + hydron  (cytosol)
   Genes: EIHJDBNP_02795
   Rhea 13553

7. UDPglucose--hexose-1-phosphate uridylyltransferase, EC 2.7.7.12
   alpha-D-galactose 1-phosphate(2-) + UDP-alpha-D-glucose(2-) <-> D-glucopyranose 1-phosphate(2-) + UDP-alpha-D-galactose(2-)  (cytosol)
   Genes: EIHJDBNP_02796

8. phosphoglucomutase, EC 5.4.2.2, 5.4.2.5, 5.4.2.8
   D-glucopyranose 1-phosphate(2-) <-> D-glucopyranose 6-phosphate(2-)  (cytosol)
   Genes: EIHJDBNP_00125 or EIHJDBNP_02739

9. alpha,alpha-trehalose-phosphate synthase (UDP-forming), EC 2.4.1.15
   D-glucopyranose 6-phosphate(2-) + UDP-alpha-D-glucose(2-) -> hydron + alpha,alpha-trehalose 6-phosphate(2-) + UDP(3-)  (cytosol)
   Genes: EIHJDBNP_03999
   Rhea 18889

10. lacaldehyde reductase (S-propane-1,2-diol forming), EC 1.1.1.77
   hydron + (S)-lactaldehyde + NADH(2-) <-> (S)-propane-1,2-diol + NAD(1-)  (cytosol)
   Genes: EIHJDBNP_00232
   Rhea 15933

11. aldehyde dehydrogenase (butanal, NAD)
   butanal + H2O + NAD(1-) -> butyrate + 2 hydron + NADH(2-)  (cytosol)
   Rhea 69088

12. Acetyl-CoA:butyrate-CoA transferase, EC 2.8.3.8
   acetyl-CoA(4-) + butyrate -> acetate + butyryl-CoA(4-)  (cytosol)
   Genes: EIHJDBNP_04356 and EIHJDBNP_04355
   Rhea 30071

13. alcohol dehydrogenase (glycerol), EC 1.1.1.21, 1.1.1.72
   D-glyceraldehyde + hydron + NADH(2-) <-> glycerol + NAD(1-)  (cytosol)
   Genes: EIHJDBNP_03569 or EIHJDBNP_03388
   Rhea 30027

14. glycerol kinase, EC 2.7.1.30
   ATP(4-) + glycerol -> ADP(3-) + sn-glycerol 3-phosphate(2-) + hydron  (cytosol)
   Genes: EIHJDBNP_01532
   Rhea 21644

15. glycerol-3-phosphatase, EC 3.1.3.2, 3.1.3.21
   sn-glycerol 3-phosphate(2-) + H2O -> glycerol + phosphate  (cytosol)
   Genes: EIHJDBNP_02861 or EIHJDBNP_02717
   Rhea 66372

16. Glycerol dehydrogenase, EC 1.1.1.6
   glycerol + NAD(1-) -> dihydroxyacetone + hydron + NADH(2-)  (cytosol)
   Genes: EIHJDBNP_01556
   Rhea 13769

17. Dihydroxyacetone phosphotransferase, EC 2.7.1.121
   dihydroxyacetone + phosphonatoenolpyruvate -> glycerone phosphate(2-) + pyruvate  (cytosol)
   Genes: EIHJDBNP_03349 and EIHJDBNP_03347 and EIHJDBNP_04532 and EIHJDBNP_04531 and EIHJDBNP_03348
   Rhea 18381

18. Rhamnulose-1-phosphate aldolase, EC 4.1.2.19
   L-rhamnulose 1-phosphate(2-) <-> glycerone phosphate(2-) + (S)-lactaldehyde  (cytosol)
   Genes: EIHJDBNP_01508
   Rhea 19689

19. Tagatose-bisphosphate aldolase, EC 4.1.2.40
   D-tagatofuranose 1,6-bisphosphate(4-) <-> glycerone phosphate(2-) + glyceraldehyde 3-phosphate(2-)  (cytosol)
   Genes: (EIHJDBNP_00686 and EIHJDBNP_00693) or (EIHJDBNP_04230 and EIHJDBNP_04231)

20. glycerol-3-phosphate dehydrogenase (NADP), EC 1.1.1.94
   sn-glycerol 3-phosphate(2-) + NADP(3-) <-> glycerone phosphate(2-) + hydron + NADPH(4-)  (cytosol)
   Genes: EIHJDBNP_01199
   Rhea 11096

21. L-fuculose 1-phosphate aldolase, EC 4.1.2.17
   L-fuculose 1-phosphate(2-) <-> glycerone phosphate(2-) + (S)-lactaldehyde  (cytosol)
   Genes: EIHJDBNP_00174 or EIHJDBNP_00233
   Rhea 12933

22. alkaline phosphatase, EC 3.1.3, 3.1.3.1, 3.1.3.2
   glycerone phosphate(2-) + H2O -> dihydroxyacetone + phosphate  (cytosol)
   Genes: EIHJDBNP_00125
   Rhea 51728

23. lactaldehyde dehydrogenase, EC 1.2.1.22
   H2O + (S)-lactaldehyde + NAD(1-) -> 2 hydron + (S)-lactate + NADH(2-)  (cytosol)
   Genes: EIHJDBNP_03513
   Rhea 14277

24. sorbitol-6-phosphate dehydrogenase, EC 1.1.1.140
   NAD(1-) + D-glucitol 6-phosphate(2-) <-> beta-D-fructofuranose 6-phosphate(2-) + hydron + NADH(2-)  (cytosol)
   Genes: EIHJDBNP_00139
   Rhea 19837

25. mannose-6-phosphate isomerase, EC 5.3.1.8
   alpha-D-mannose 6-phosphate(2-) <-> beta-D-fructofuranose 6-phosphate(2-)  (cytosol)
   Genes: EIHJDBNP_03714

26. mannitol-1-phosphate 5-dehydrogenase, EC 1.1.1.17
   D-mannitol 1-phosphate(2-) + NAD(1-) <-> beta-D-fructofuranose 6-phosphate(2-) + hydron + NADH(2-)  (cytosol)
   Genes: EIHJDBNP_01188
   Rhea 19661

27. D-fructose 6-phosphate phosphatase
   beta-D-fructofuranose 6-phosphate(2-) + H2O -> beta-D-fructofuranose + phosphate  (cytosol)
   Genes: EIHJDBNP_02861 or EIHJDBNP_01294 or EIHJDBNP_00125 or EIHJDBNP_04426 or EIHJDBNP_01418

28. xylose isomerase, EC 5.3.1.5
   D-glucopyranose <-> beta-D-fructofuranose  (cytosol)
   Genes: EIHJDBNP_01159

29. hexokinase (D-fructose:ATP), EC 2.7.1.1, 2.7.1.4
   ATP(4-) + beta-D-fructofuranose -> ADP(3-) + beta-D-fructofuranose 6-phosphate(2-) + hydron  (cytosol)
   Genes: EIHJDBNP_02486

30. Allulose 6-phosphate epimerase, EC 5.1.3, 5.1.3.-
   D-psicose 6-phosphate(2-) <-> beta-D-fructofuranose 6-phosphate(2-)  (cytosol)
   Genes: EIHJDBNP_01727

31. Galactitol-1-phosphate dehydrogenase, EC 1.1.1.251, 1.1.1.
   galactitol 1-phosphate(2-) + NAD(1-) <-> hydron + NADH(2-) + D-tagatopyranose 1-phosphate(2-)  (cytosol)
   Genes: EIHJDBNP_04226

32. Mannonate oxidoreductase, EC 1.1.1.57
   D-mannonate + NAD(1-) <-> D-fructofuranuronate + hydron + NADH(2-)  (cytosol)
   Genes: EIHJDBNP_00564 and EIHJDBNP_03676

33. glucuronate isomerase (D-glucuronate), EC 5.3.1.12
   D-glucopyranuronate <-> D-fructofuranuronate  (cytosol)
   Genes: EIHJDBNP_00654
   Rhea 13049

34. tagaturonate reductase, EC 1.1.1.58
   D-altronate + NAD(1-) <-> hydron + NADH(2-) + D-tagaturonate  (cytosol)
   Genes: EIHJDBNP_03652
   Rhea 17813

35. 2-dehydro-L-gulonate reductase (NADH)
   2-dehydro-L-idonate + hydron + NADH(2-) -> L-idonate + NAD(1-)  (cytosol)
   Genes: EIHJDBNP_01147
   Rhea 27818

36. L-idonate 5-dehydrogenase, EC 1.1.1.264, 1.1.1.366
   5-dehydro-D-gluconate + hydron + NADH(2-) <-> L-idonate + NAD(1-)  (cytosol)
   Genes: EIHJDBNP_02000
   Rhea 21172

37. ureidoglycolate dehydrogenase, EC 1.1.1.154, 1.1.1.350
   NAD(1-) + (-)-ureidoglycolate -> hydron + NADH(2-) + oxalurate  (cytosol)
   Genes: EIHJDBNP_02603
   Rhea 15329

38. 2,5-diketo-D-gluconate reductase (NADPH), EC 1.1.1, 1.1.1.215
   2,5-didehydro-D-gluconate + hydron + NADPH(4-) -> 5-dehydro-D-gluconate + NADP(3-)  (cytosol)
   Genes: EIHJDBNP_01147
   Rhea 27634

39. L-indonate 5-dehydrogenase (NADP), EC 1.1.1.264
   5-dehydro-D-gluconate + hydron + NADPH(4-) -> L-idonate + NADP(3-)  (cytosol)
   Genes: EIHJDBNP_02000
   Rhea 21176

40. aldehyde dehydrogenase (acetaldehyde, NADP), EC 1.2.1.-, 1.2.1.4, 1.2.1.5
   acetaldehyde + H2O + NADP(3-) -> acetate + 2 hydron + NADPH(4-)  (cytosol)
   Genes: EIHJDBNP_01179 or EIHJDBNP_00558 or EIHJDBNP_00552 or EIHJDBNP_02586 or EIHJDBNP_02002
   Rhea 25298

41. 2-dehydro-L-gulonate reductase (NADPH)
   2-dehydro-L-idonate + hydron + NADPH(4-) -> L-idonate + NADP(3-)  (cytosol)
   Genes: EIHJDBNP_01147
   Rhea 29839

42. aldehyde dehydrogenase (propanal, NADP)
   H2O + NADP(3-) + propanal -> 2 hydron + NADPH(4-) + propionate  (cytosol)
   Genes: EIHJDBNP_01179 or EIHJDBNP_02002 or EIHJDBNP_00558
   Rhea 27918

43. Hydroxypyruvate reductase (NADPH), EC 1.1.1, 1.1.1.79, 1.1.1.81
   hydron + 3-hydroxypyruvate + NADPH(4-) -> D-glycerate + NADP(3-)  (cytosol)
   Genes: EIHJDBNP_03139 or EIHJDBNP_01147
   Rhea 18657

44. 1,3-propanediol dehydrogenase
   3-hydroxypropanal + hydron + NADPH(4-) <-> propane-1,3-diol + NADP(3-)  (cytosol)
   Genes: EIHJDBNP_00558
   Rhea 35599

45. acrylyl-CoA reductase, EC 1.3.1.-, 1.3.1.84
   NADP(3-) + propionyl-CoA(4-) <-> hydron + NADPH(4-) + acryloyl-CoA(4-)  (cytosol)
   Genes: EIHJDBNP_00796
   Rhea 26454

46. 3-keto-L-gulonate 6-phosphate decarboxylase, EC 4.1.1.85
   3-dehydro-L-gulonate 6-phosphate + hydron -> CO2 + L-xylulose 5-phosphate(2-)  (cytosol)
   Genes: EIHJDBNP_01928 or EIHJDBNP_01176
   Rhea 14353

47. L-xylulose 5-phosphate 3-epimerase, EC 5.-.-.-, 5.1.3.22
   L-xylulose 5-phosphate(2-) -> L-ribulose 5-phosphate(2-)  (cytosol)
   Genes: EIHJDBNP_01929 or EIHJDBNP_01177
   Rhea 18497

48. L-ribulose-phosphate 4-epimerase, EC 5.1.3.4
   L-ribulose 5-phosphate(2-) <-> D-xylulose 5-phosphate(2-)  (cytosol)
   Genes: EIHJDBNP_02172 or EIHJDBNP_01930 or EIHJDBNP_01178
   Rhea 22368

49. 2,3 dioxo-L-gulonate reductase, EC 1.1.1.130
   2,3-diketogulonate + hydron + NADH(2-) -> 3-dehydro-L-gulonate + NAD(1-)  (cytosol)
   Genes: EIHJDBNP_01169
   Rhea 21924

50. 3-keto-L-gulonate kinase, EC 2.7.1.53
   3-dehydro-L-gulonate + ATP(4-) -> 3-dehydro-L-gulonate 6-phosphate + ADP(3-) + hydron  (cytosol)
   Genes: EIHJDBNP_01175
   Rhea 28222

51. 2,5-diketo-D-gluconate reductase
   2,5-didehydro-D-gluconate + hydron + NADPH(4-) -> 2-dehydro-L-idonate + NADP(3-)  (cytosol)
   Genes: EIHJDBNP_00559 or EIHJDBNP_02320
   Rhea 35111

52. 2-Dehydro-L-gulonate reductase to gluconate (NADH)
   2-dehydro-L-idonate + hydron + NADH(2-) -> D-gluconate + NAD(1-)  (cytosol)
   Genes: EIHJDBNP_01147

53. 5-keto-D-gluconate 5-reductase
   D-gluconate + NAD(1-) <-> 5-dehydro-D-gluconate + hydron + NADH(2-)  (cytosol)
   Genes: EIHJDBNP_00305 or EIHJDBNP_01999
   Rhea 23940

54. 5-dehydro-D-gluconate reductase, EC 1.1.1, 1.1.1.69
   5-dehydro-D-gluconate + hydron + NADPH(4-) -> D-gluconate + NADP(3-)  (cytosol)
   Genes: EIHJDBNP_01999
   Rhea 23936

55. gamma-glutamyl-gamma aminobutyric acid dehydrogenase, EC 1.2.1.-
   gamma-glutamyl-gamma-aminobutyraldehyde + H2O + NADP(3-) <-> 4-(L-gamma-glutamylamino)butanoate + 2 hydron + NADPH(4-)  (cytosol)
   Genes: GAP
   Rhea 28410

56. gamma-glutamyl-gamma-aminobutyric acid hydrolase, EC 3.5.1.94
   4-(L-gamma-glutamylamino)butanoate + H2O -> gamma-aminobutyric acid + L-glutamate(1-)  (cytosol)
   Genes: GAP
   Rhea 19737

57. gamma glutamyl putrescine synthase, EC 6.3.1.11
   ATP(4-) + L-glutamate(1-) + 1,4-butanediammonium -> ADP(3-) + gamma-L-glutamylputrescinium(1+) + hydron + phosphate  (cytosol)
   Genes: GAP
   Rhea 13633

58. gamma glutamyl putrescine oxidase
   gamma-L-glutamylputrescinium(1+) + H2O + dioxygen -> gamma-glutamyl-gamma-aminobutyraldehyde + hydrogen peroxide + ammonium  (cytosol)
   Genes: GAP
   Rhea 28414

59. Hydroxypyruvate reductase (NADH), EC 1.1.1.26, 1.1.1.29, 1.1.1.81
   hydron + 3-hydroxypyruvate + NADH(2-) -> D-glycerate + NAD(1-)  (cytosol)
   Genes: EIHJDBNP_03139 or EIHJDBNP_01147
   Rhea 17905

60. L-galactonate oxidoreductase, EC 1.1.1.
   L-galactonate + NAD(1-) -> hydron + NADH(2-) + D-tagaturonate  (cytosol)
   Genes: EIHJDBNP_00565
   Rhea 30183

61. Propane-1,2-diol:NADP+ 1-oxidoreductase, EC 1.1.1
   hydron + (R)-lactaldehyde + NADPH(4-) -> (R)-propane-1,2-diol + NADP(3-)  (cytosol)
   Genes: EIHJDBNP_02437

62. oxepin-CoA hydrolase/ 3-oxo-5,6-dehydrosuberyl-CoA semialdehyde dehydrogenase (NADP+)
   2-oxepin-2(3H)-ylideneacetyl-CoA(4-) + 2 H2O + NADP(3-) -> 3-oxo-5,6-dehydrosuberyl-CoA(5-) + 2 hydron + NADPH(4-)  (cytosol)
   Genes: GAP
   Rhea 34875

63. 3-oxo-5,6-dehydrosuberyl-CoA thiolase, EC 2.3.1.223
   3-oxo-5,6-dehydrosuberyl-CoA(5-) + coenzyme A(4-) -> 2,3-didehydroadipoyl-CoA(5-) + acetyl-CoA(4-)  (cytosol)
   Genes: GAP
   Rhea 34799

64. 2,3-dehydroadipyl-CoA hydratase, EC 4.2.1.17
   2,3-didehydroadipoyl-CoA(5-) + H2O <-> (3S)-hydroxyadipyl-CoA(5-)  (cytosol)
   Genes: GAP

65. 3-hydroxyadipyl-CoA dehydrogenase (NAD+), EC 1.1.1.157, 1.1.1.35
   (3S)-hydroxyadipyl-CoA(5-) + NAD(1-) <-> hydron + NADH(2-) + 3-oxoadipyl-CoA(5-)  (cytosol)
   Genes: GAP
   Rhea 34851

66. 2,5-diketo-D-gluconate reductase (NADH)
   2,5-didehydro-D-gluconate + hydron + NADH(2-) -> 5-dehydro-D-gluconate + NAD(1-)  (cytosol)
   Genes: EIHJDBNP_01147
   Rhea 30103

67. 7-?-hydroxysteroid dehydrogenase
   Cholate c + NAD(1-) -> 3alpha,12alpha-dihydroxy-7-oxo-5beta-cholanate + hydron + NADH(2-)  (cytosol)
   Genes: EIHJDBNP_03720
   Rhea 19409

68. Oxalyl-CoA decarboxylase, EC 4.1.1.8
   hydron + oxalyl-CoA(5-) -> CO2 + formyl-CoA(4-)  (cytosol)
   Genes: EIHJDBNP_04489
   Rhea 19333

69. Formyl-CoA Transferase, EC 2.8.3.16
   formyl-CoA(4-) + oxalate(2-) <-> formate + oxalyl-CoA(5-)  (cytosol)
   Genes: EIHJDBNP_04490
   Rhea 16545

70. 2-Dehydro-L-gulonate reductase to gluconate (NADPH)
   2-dehydro-L-idonate + hydron + NADPH(4-) -> D-gluconate + NADP(3-)  (cytosol)
   Genes: EIHJDBNP_01147

71. 3-sulfolactaldehyde reductase
   hydron + NADH(2-) + 3-sulfolactaldehyde(1-) -> 3-sulfopropanediol(1-) + NAD(1-)  (cytosol)
   Genes: EIHJDBNP_01486

72. 2,3-dihydroxyphenylpropionate dehydrogenase, EC 1.3.1.87
   3-(cis-5,6-dihydroxycyclohexa-1,3-dienyl)propanoate + NAD(1-) -> 3-(2,3-dihydroxyphenyl)propanoate + hydron + NADH(2-)  (cytosol)
   Genes: GAP
   Rhea 25062

73. 2,3-dihydroxypheylpropionate 1,2-dioxygenase, EC 1.13.11.16
   3-(2,3-dihydroxyphenyl)propanoate + dioxygen -> hydron + 2-hydroxy-6-oxonona-2,4-dienedioate  (cytosol)
   Genes: GAP

74. lacaldehyde reductase (S-propane-1,2-diol forming)
   hydron + (S)-lactaldehyde + NADPH(4-) -> (S)-propane-1,2-diol + NADP(3-)  (cytosol)
   Genes: EIHJDBNP_02437

75. Cinnamate dioxygenase, EC 1.14.12.19
   trans-cinnamate + hydron + NADH(2-) + dioxygen -> (E)-3-[(5S,6R)-5,6-dihydroxycyclohexa-1,3-dienyl]acrylate + NAD(1-)  (cytosol)
   Genes: GAP
   Rhea 25058

76. 2,3-dihydroxycinnamate dehydrogenase, EC 1.3.1.87
   (E)-3-[(5S,6R)-5,6-dihydroxycyclohexa-1,3-dienyl]acrylate + NAD(1-) -> trans-caffeate + hydron + NADH(2-)  (cytosol)
   Genes: GAP

77. 2,3-dihydroxycinnamate 1,2-dioxygenase, EC 1.13.11.16
   trans-caffeate + dioxygen -> hydron + 2-hydroxy-6-oxonona-2,4,7-trienedioate  (cytosol)
   Genes: GAP

78. 3-(3-hydroxy-phenyl)propionate hydroxylase, EC 1.14.13.127
   3-(3-hydroxyphenyl)propanoate + hydron + NADH(2-) + dioxygen -> 3-(2,3-dihydroxyphenyl)propanoate + H2O + NAD(1-)  (cytosol)
   Genes: GAP
   Rhea 24785

79. malate decarboxylating oxidoreductase (decarboxylating), EC 1.1.1.83
   (R)-malate(2-) + NAD(1-) -> CO2 + NADH(2-) + pyruvate  (cytosol)
   Genes: GAP
   Rhea 18365

80. Phenylpropanoate Dioxygenase, EC 1.14.12.19
   hydron + NADH(2-) + dioxygen + 3-phenylpropionate -> 3-(cis-5,6-dihydroxycyclohexa-1,3-dienyl)propanoate + NAD(1-)  (cytosol)
   Genes: GAP
   Rhea 20357

81. aldehyde dehydrogenase (phenylacetaldehyde, NAD), EC 1.2.1.39, 1.2.1.5
   H2O + NAD(1-) + phenylacetaldehyde <-> 2 hydron + NADH(2-) + phenylacetate  (cytosol)
   Genes: GAP
   Rhea 21392

82. 3-hydroxycinnamate hydroxylase, EC 1.14.13.127
   trans-3-coumarate + hydron + NADH(2-) + dioxygen -> trans-caffeate + H2O + NAD(1-)  (cytosol)
   Genes: GAP

83. 3-Hydroxypropanal Dehydrogenase
   3-hydroxypropanal + H2O + NAD(1-) -> 3-hydroxypropionate + 2 hydron + NADH(2-)  (cytosol)
   Genes: GAP
   Rhea 59432

84. Methylmalonyl-CoA decarboxylase, EC 4.1.1.41, 4.1.1.9
   hydron + (S)-methylmalonyl-CoA(5-) -> CO2 + propionyl-CoA(4-)  (cytosol)
   Genes: GAP
   Rhea 61340

85. Phosphate acetyltransferase, EC 2.3.1.222, 2.3.1.8
   phosphate + propionyl-CoA(4-) -> coenzyme A(4-) + propanoyl phosphate(2-)  (cytosol)
   Genes: EIHJDBNP_04430
   Rhea 28046

86. acetate-CoA ligase (ADP-forming), EC 6.2.1.13
   ATP(4-) + coenzyme A(4-) + propionate -> ADP(3-) + phosphate + propionyl-CoA(4-)  (cytosol)
   Genes: EIHJDBNP_01704 or EIHJDBNP_02446
   Rhea 29843

87. 2-methylcitrate synthase, EC 2.3.3.5
   H2O + oxaloacetate(2-) + propionyl-CoA(4-) -> 2-methylcitrate(3-) + coenzyme A(4-) + hydron  (cytosol)
   Genes: EIHJDBNP_02444
   Rhea 57492

88. 2-methylcitrate dehydratase, EC 4.2.1.79
   2-methylcitrate(3-) -> (Z)-but-2-ene-1,2,3-tricarboxylate + H2O  (cytosol)
   Genes: EIHJDBNP_02445
   Rhea 57496

89. 2-methylisocitrate dehydratase, EC 4.2.1.99
   (Z)-but-2-ene-1,2,3-tricarboxylate + H2O <-> (2S,3R)-3-hydroxybutane-1,2,3-tricarboxylate  (cytosol)
   Genes: EIHJDBNP_02231
   Rhea 17941

90. methylisocitrate lyase, EC 4.1.3.30
   (2S,3R)-3-hydroxybutane-1,2,3-tricarboxylate <-> pyruvate + succinate(2-)  (cytosol)
   Genes: EIHJDBNP_02443
   Rhea 16809

91. 2-dehydro-3-deoxy-6-phosphogalactonate aldolase, EC 4.1.2.21, 4.1.2.55
   6-phosphonato-2-dehydro-3-deoxy-D-galactate(3-) <-> glyceraldehyde 3-phosphate(2-) + pyruvate  (cytosol)
   Genes: EIHJDBNP_01290

92. Glyceraldehyde-3-phosphate phosphatase
   glyceraldehyde 3-phosphate(2-) + H2O -> D-glyceraldehyde + phosphate  (cytosol)
   Genes: EIHJDBNP_03829

93. 2-keto-3-deoxy-L-rhamnonate aldolase
   2-dehydro-3-deoxy-L-rhamnonate <-> (S)-lactaldehyde + pyruvate  (cytosol)
   Genes: EIHJDBNP_04380
   Rhea 25784

94. 2-dehydro-3-deoxy-D-arabinonate Aldolase
   2-dehydro-3-deoxy-D-arabinonate <-> (Z)-1,2-ethenediol + pyruvate  (cytosol)
   Genes: GAP

95. Propanoyl-CoA: succinate CoA-transferase, EC 2.8.3.1
   propionyl-CoA(4-) + succinate(2-) -> propionate + succinyl-CoA(5-)  (cytosol)
   Genes: GAP
   Rhea 28010

96. Methylmalonyl-CoA mutase
   succinyl-CoA(5-) -> (S)-methylmalonyl-CoA(5-)  (cytosol)
   Genes: EIHJDBNP_00360

97. maltose O-acetyltransferase, EC 2.3.1.79
   acetyl-CoA(4-) + maltose <-> 1-O-acetylmaltose + coenzyme A(4-)  (cytosol)
   Genes: EIHJDBNP_02549
   Rhea 10456

98. D-glucose O-acetyltransferase, EC 2.3.1.79
   acetyl-CoA(4-) + D-glucopyranose <-> 6-O-acetyl-beta-D-glucose + coenzyme A(4-)  (cytosol)
   Genes: EIHJDBNP_02549

99. 2-Oxobutanoate formate lyase, EC 2.3.1, 2.3.1.54
   2-oxobutanoate + coenzyme A(4-) -> formate + propionyl-CoA(4-)  (cytosol)
   Genes: (EIHJDBNP_02938 and EIHJDBNP_02939 and EIHJDBNP_04671) or (EIHJDBNP_02938 and EIHJDBNP_02939) or (EIHJDBNP_02938 and EIHJDBNP_00673)
   Rhea 28054

100. phenylacetate-CoA ligase, EC 6.2.1.30
   ATP(4-) + coenzyme A(4-) + phenylacetate -> adenosine 5'-monophosphate(2-) + phenylacetyl-CoA(4-) + diphosphate(3-)  (cytosol)
   Genes: GAP
   Rhea 20956

101. phenylacetyl-CoA thioesterase
   H2O + phenylacetyl-CoA(4-) -> coenzyme A(4-) + hydron + phenylacetate  (cytosol)
   Genes: GAP
   Rhea 70427

102. NADPH-dependent curcumin reductase
   curcumin + hydron + NADPH(4-) -> dihydrocurcumin + NADP(3-)  (cytosol)
   Genes: GAP
   Rhea 34819

103. NADPH-dependent dihydrocurcumin reductase
   dihydrocurcumin + hydron + NADPH(4-) -> NADP(3-) + tetrahydrocurcumin  (cytosol)
   Genes: GAP
   Rhea 34811

104. myo-Inositol:oxygen oxidoreductase, EC 1.13.99.1
   myo-inositol + dioxygen <-> D-glucopyranuronate + H2O + hydron  (cytosol)
   Genes: GAP
   Rhea 23696

105. ring 1,2-phenylacetyl-CoA epoxidase (NADPH)
   hydron + NADPH(4-) + dioxygen + phenylacetyl-CoA(4-) -> H2O + NADP(3-) + 2-(1,2-epoxy-1,2-dihydrophenyl)acetyl-CoA(4-)  (cytosol)
   Genes: GAP
   Rhea 32171

106. ring 1,2-epoxyphenylacetyl-CoA isomerase (oxepin-CoA forming)
   2-(1,2-epoxy-1,2-dihydrophenyl)acetyl-CoA(4-) <-> 2-oxepin-2(3H)-ylideneacetyl-CoA(4-)  (cytosol)
   Genes: GAP
   Rhea 31843

107. 2-hydroxy-6-ketononotrienedioate hydrolase, EC 3.7.1.14
   H2O + 2-hydroxy-6-oxonona-2,4,7-trienedioate -> fumarate(2-) + hydron + 2-oxopent-4-enoate  (cytosol)
   Genes: GAP

108. 2-oxopent-4-enoate hydratase, EC 4.2.1.80
   H2O + 2-oxopent-4-enoate -> (S)-4-hydroxy-2-oxopentanoate  (cytosol)
   Genes: GAP

109. 4-hydroxy-2-oxopentanoate aldolase, EC 4.1.2, 4.1.2.n4, 4.1.3.39
   (S)-4-hydroxy-2-oxopentanoate -> acetaldehyde + pyruvate  (cytosol)
   Genes: GAP
   Rhea 22624

110. 2-hydroxy-6-ketonona-2,4-dienedioic acid hydrolase, EC 3.7.1.14
   H2O + 2-hydroxy-6-oxonona-2,4-dienedioate -> hydron + 2-oxopent-4-enoate + succinate(2-)  (cytosol)
   Genes: GAP

111. acetyl-CoA:acetoacetyl-CoA transferase, EC 2.8.3.8, 2.8.3.9
   acetoacetate + acetyl-CoA(4-) -> acetoacetyl-CoA(4-) + acetate  (cytosol)
   Genes: (EIHJDBNP_04356 and EIHJDBNP_04355) or EIHJDBNP_03796
   Rhea 27806

112. Acetyl-CoA:hexanoate-CoA transferase, EC 2.8.3.8
   acetyl-CoA(4-) + hexanoate -> acetate + hexanoyl-CoA(4-)  (cytosol)
   Genes: EIHJDBNP_04356 and EIHJDBNP_04355

113. glucuronate isomerase (D-galacturonate), EC 5.3.1.12
   aldehydo-D-galacturonate <-> D-tagaturonate  (cytosol)
   Genes: EIHJDBNP_00654
   Rhea 27702

114. trehalose-6-phosphate hydrolase, EC 3.2.1.122, 3.2.1.93
   H2O + alpha,alpha-trehalose 6-phosphate(2-) -> D-glucopyranose 6-phosphate(2-) + D-glucopyranose  (cytosol)
   Genes: EIHJDBNP_01974
   Rhea 23008

115. Fructoselysine phosphate deglycase
   fructoselysine 6-phosphate(1-) + H2O <-> D-glucopyranose 6-phosphate(2-) + L-lysinium(1+)  (cytosol)
   Genes: GAP
   Rhea 28382

116. trehalose-phosphatase, EC 3.1.3.12
   H2O + alpha,alpha-trehalose 6-phosphate(2-) -> phosphate + alpha,alpha-trehalose  (cytosol)
   Genes: EIHJDBNP_04000
   Rhea 23420

117. alpha,alpha-trehalase, EC 3.2.1.28
   H2O + alpha,alpha-trehalose -> 2 D-glucopyranose  (cytosol)
   Genes: EIHJDBNP_01106

118. UDPglucose 4-epimerase, EC 5.1.3.2
   UDP-alpha-D-glucose(2-) <-> UDP-alpha-D-galactose(2-)  (cytosol)
   Genes: EIHJDBNP_02797
   Rhea 22168

119. hexokinase (D-mannose:ATP), EC 2.7.1.1, 2.7.1.7
   ATP(4-) + D-mannopyranose -> ADP(3-) + hydron + alpha-D-mannose 6-phosphate(2-)  (cytosol)

120. phosphomannomutase, EC 5.4.2.8
   alpha-D-mannose 1-phosphate(2-) <-> alpha-D-mannose 6-phosphate(2-)  (cytosol)
   Genes: EIHJDBNP_04190

121. mannose 6-phosphate phosphatase
   H2O + alpha-D-mannose 6-phosphate(2-) -> D-mannopyranose + phosphate  (cytosol)
   Genes: EIHJDBNP_02861 or EIHJDBNP_03829 or EIHJDBNP_01294 or EIHJDBNP_01418

122. L-ribulokinase (L-ribulose), EC 2.7.1.16
   ATP(4-) + L-ribulose -> ADP(3-) + hydron + L-ribulose 5-phosphate(2-)  (cytosol)
   Genes: EIHJDBNP_02174
   Rhea 22072

123. 2-dehydro-3-deoxygluconokinase, EC 2.7.1.178, 2.7.1.45
   2-dehydro-3-deoxy-D-gluconate + ATP(4-) -> 2-dehydro-3-deoxy-6-phosphonato-D-gluconate(3-) + ADP(3-) + hydron  (cytosol)
   Genes: EIHJDBNP_01113
   Rhea 14797

124. fructose-1-phosphate kinase, EC 2.7.1.56
   ATP(4-) + beta-D-fructofuranose 1-phosphate(2-) -> ADP(3-) + beta-D-fructofuranose 1,6-bisphosphate(4-) + hydron  (cytosol)
   Genes: EIHJDBNP_04301
   Rhea 14213

125. L-fuculokinase, EC 2.7.1.51
   ATP(4-) + L-fuculose -> ADP(3-) + L-fuculose 1-phosphate(2-) + hydron  (cytosol)
   Genes: EIHJDBNP_00236
   Rhea 12376

126. N-acetyl-D-mannosamine kinase, EC 2.7.1.60
   N-acetyl-D-mannosamine + ATP(4-) -> N-acetyl-D-mannopyranosamine 6-phosphate(2-) + ADP(3-) + hydron  (cytosol)
   Genes: EIHJDBNP_00767

127. N-acetylmannosamine 6-phosphate epimerase, EC 5.1.3.9
   N-acetyl-D-mannopyranosamine 6-phosphate(2-) <-> N-acetyl-D-glucosamine 6-phosphate(2-)  (cytosol)
   Genes: EIHJDBNP_00768

128. N-acetylglucosamine-6-phosphate deacetylase, EC 3.5.1.25
   N-acetyl-D-glucosamine 6-phosphate(2-) + H2O -> acetate + alpha-D-glucosamine 6-phosphate(1-)  (cytosol)
   Genes: EIHJDBNP_02719

129. glucosamine-6-phosphate deaminase, EC 3.5.99.6
   alpha-D-glucosamine 6-phosphate(1-) + H2O -> beta-D-fructofuranose 6-phosphate(2-) + ammonium  (cytosol)
   Genes: EIHJDBNP_02720
   Rhea 12172

130. 2-dehydro-3-deoxygalactonokinase, EC 2.7.1.178, 2.7.1.58
   2-dehydro-3-deoxy-D-galactonate + ATP(4-) -> 6-phosphonato-2-dehydro-3-deoxy-D-galactate(3-) + ADP(3-) + hydron  (cytosol)
   Genes: EIHJDBNP_01291
   Rhea 16525

131. ribose 1-phosphokinase
   ATP(4-) + alpha-D-ribose 1-phosphate(2-) -> ADP(3-) + hydron + alpha-D-ribose 1,5-bisphosphate(4-)  (cytosol)
   Rhea 29775

132. ribose-1,5-bisphosphokinase, EC 2.7.4.23
   ATP(4-) + alpha-D-ribose 1,5-bisphosphate(4-) -> ADP(3-) + 5-O-phosphonato-alpha-D-ribofuranosyl diphosphate(5-)  (cytosol)
   Genes: EIHJDBNP_01736
   Rhea 20109

133. Allose kinase, EC 2.7.1.55
   aldehydo-D-allose + ATP(4-) -> ADP(3-) + D-allose 6-phosphate(2-) + hydron  (cytosol)
   Genes: EIHJDBNP_01726
   Rhea 14805

134. Allose 6-phosphate isomerase, EC 5.3.1.6
   D-allose 6-phosphate(2-) <-> D-psicose 6-phosphate(2-)  (cytosol)
   Genes: EIHJDBNP_01732
   Rhea 28430

135. rhamnulokinase, EC 2.7.1.5
   ATP(4-) + L-rhamnulose -> ADP(3-) + hydron + L-rhamnulose 1-phosphate(2-)  (cytosol)
   Genes: EIHJDBNP_01510
   Rhea 20117

136. L-xylulokinase, EC 2.7.1.53
   ATP(4-) + L-xylulose -> ADP(3-) + hydron + L-xylulose 5-phosphate(2-)  (cytosol)
   Genes: EIHJDBNP_02174 or EIHJDBNP_01175
   Rhea 18869

137. 6-deoxy-6-sulfofructose kinase
   ATP(4-) + 6-deoxy-6-sulfo-D-fructofuranose(1-) -> ADP(3-) + hydron + 6-deoxy-6-sulfo-D-fructofuranose 1-phosphate(3-)  (cytosol)
   Genes: EIHJDBNP_01487
   Rhea 40443

138. 6-deoxy-6-sulfofructose-1-phosphate aldolase
   6-deoxy-6-sulfo-D-fructofuranose 1-phosphate(3-) -> glycerone phosphate(2-) + 3-sulfolactaldehyde(1-)  (cytosol)
   Genes: EIHJDBNP_01485

139. ?-D-ribose 1-methylphosphonate 5-triphosphate synthase
   ATP(4-) + methylphosphonate(1-) -> adenine + alpha-D-ribose 1-methylphosphonate 5-triphosphate(5-)  (cytosol)
   Genes: EIHJDBNP_01738 and EIHJDBNP_01742 and EIHJDBNP_01741 and EIHJDBNP_01743
   Rhea 34679

140. RPnTP hydrolase
   H2O + alpha-D-ribose 1-methylphosphonate 5-triphosphate(5-) -> hydron + diphosphate(3-) + alpha-D-ribose 1-methylphosphonate 5-phosphate(3-)  (cytosol)
   Genes: EIHJDBNP_01737
   Rhea 34683

141. carbon-phosphorous lyase
   alpha-D-ribose 1-methylphosphonate 5-phosphate(3-) -> methane + 5-phosphonato-alpha-D-ribose cyclic-1,2-phosphate(3-)  (cytosol)
   Genes: EIHJDBNP_01740

142. 5-phospho-?-D-ribosyl 1,2-cyclic phosphate phosphodiesterase
   H2O + 5-phosphonato-alpha-D-ribose cyclic-1,2-phosphate(3-) -> hydron + alpha-D-ribose 1,5-bisphosphate(4-)  (cytosol)
   Genes: EIHJDBNP_01734
   Rhea 34795

143. Fructoselysine Kinase
   ATP(4-) + fructosyllysine(1+) -> ADP(3-) + fructoselysine 6-phosphate(1-) + hydron  (cytosol)
   Genes: GAP
   Rhea 28378

144. arabinose-5-phosphate isomerase, EC 5.3.1.13
   D-ribulose 5-phosphate(2-) <-> aldehydo-D-arabinose 5-phosphate(2-)  (cytosol)
   Genes: EIHJDBNP_00749 or EIHJDBNP_00142 or EIHJDBNP_00489
   Rhea 23104

145. L-rhamnose isomerase, EC 5.3.1.14
   L-rhamnopyranose <-> L-rhamnulose  (cytosol)
   Genes: EIHJDBNP_01509
   Rhea 23160

146. L(+)-tartrate dehydratase, EC 4.2.1.32
   L-tartrate(2-) -> H2O + oxaloacetate(2-)  (cytosol)
   Genes: EIHJDBNP_00623 and EIHJDBNP_00622
   Rhea 15413

147. D-mannonate hydrolyase, EC 4.2.1.8
   D-mannonate -> 2-dehydro-3-deoxy-D-gluconate + H2O  (cytosol)
   Genes: EIHJDBNP_02031
   Rhea 20097

148. altronate hydrolase, EC 4.2.1.7
   D-altronate -> 2-dehydro-3-deoxy-D-gluconate + H2O  (cytosol)
   Genes: EIHJDBNP_00653
   Rhea 15957

149. b-galactosidase, EC 3.2.1.108, 3.2.1.23
   H2O + lactose -> alpha-D-galactose + D-glucopyranose  (cytosol)
   Genes: EIHJDBNP_02451

150. xylose isomerase, EC 5.3.1.5
   D-xylopyranose <-> D-xylulose  (cytosol)
   Genes: EIHJDBNP_01159

151. Phosphoglycolate phosphatase, EC 3.1.3.18
   2-phosphonatoglycolate(3-) + H2O -> glycolate + phosphate  (cytosol)
   Genes: EIHJDBNP_00934
   Rhea 14369

152. Glycolate oxidase
   glycolate + ubiquinone-8 -> glyoxylate + ubiquinol-8  (cytosol)
   Genes: EIHJDBNP_00520 and EIHJDBNP_00519 and EIHJDBNP_00518

153. Glycolate oxidase
   glycolate + menaquinone-8 -> glyoxylate + menaquinol-8  (cytosol)
   Genes: EIHJDBNP_00520 and EIHJDBNP_00519 and EIHJDBNP_00518

154. Glycolate oxidase
   2-demethylmenaquinone-8 + glycolate -> 2-demethylmenaquinol-8 + glyoxylate  (cytosol)
   Genes: EIHJDBNP_00520 and EIHJDBNP_00519 and EIHJDBNP_00518

155. adenosine hydrolase, EC 3.2.2.1, 3.2.2.7, 3.2.2.8
   adenosine + H2O -> adenine + D-ribofuranose  (cytosol)
   Genes: EIHJDBNP_02140
   Rhea 18669

156. L-arabinose isomerase, EC 5.3.1.4, 5.3.1.5
   aldehydo-L-arabinose <-> L-ribulose  (cytosol)
   Genes: EIHJDBNP_02173

157. L-fucose isomerase, EC 5.3.1.3
   alpha-L-fucose <-> L-fuculose  (cytosol)
   Genes: EIHJDBNP_00235

158. N-acetylmuramate 6-phosphate hydrolase, EC 4.2.1.126
   N-acetyl-beta-muramate 6-phosphate + H2O -> N-acetyl-D-glucosamine 6-phosphate(2-) + (R)-lactate  (cytosol)
   Genes: EIHJDBNP_04542

159. Cytidine hydrolase, EC 3.2.2.3, 3.2.2.8
   cytidine + H2O -> cytosine + D-ribofuranose  (cytosol)
   Genes: EIHJDBNP_04295 or EIHJDBNP_02697 or EIHJDBNP_02140
   Rhea 27958

160. Taurine dioxygenase, EC 1.14.11.17
   2-oxoglutarate(2-) + dioxygen + taurine -> ammonioacetaldehyde + CO2 + hydron + sulfite + succinate(2-)  (cytosol)
   Genes: EIHJDBNP_02464

161. phosphopentomutase 2 (deoxyribose), EC 5.4.2.7
   2-deoxy-alpha-D-ribose 1-phosphate(2-) <-> 2-deoxy-D-ribofuranose 5-phosphate(2-)  (cytosol)
   Genes: EIHJDBNP_02092
   Rhea 27658

162. deoxyribose-phosphate aldolase, EC 4.1.2.4
   2-deoxy-D-ribofuranose 5-phosphate(2-) -> acetaldehyde + glyceraldehyde 3-phosphate(2-)  (cytosol)
   Genes: EIHJDBNP_02090

163. N-Acetylneuraminate lyase, EC 4.1.3.3
   N-acetyl-beta-neuraminate -> N-acetyl-D-mannosamine + pyruvate  (cytosol)
   Genes: EIHJDBNP_00770

164. glucarate dehydratase, EC 4.2.1.40
   D-glucarate(2-) -> 5-dehydro-4-deoxy-D-glucarate(2-) + H2O  (cytosol)
   Genes: EIHJDBNP_00221 or EIHJDBNP_00220
   Rhea 14573

165. 5-dehydro-4-deoxyglucarate aldolase, EC 4.1.2.20
   5-dehydro-4-deoxy-D-glucarate(2-) -> 2-hydroxy-3-oxopropanoate + pyruvate  (cytosol)
   Genes: EIHJDBNP_00680
   Rhea 27726

166. hydroxypyruvate isomerase, EC 5.3.1.22
   3-hydroxypyruvate <-> 2-hydroxy-3-oxopropanoate  (cytosol)
   Genes: EIHJDBNP_02595
   Rhea 11952

167. Arbutin 6-phosphate glucohydrolase, EC 3.2.1.86
   arbutin 6-phosphate(2-) + H2O -> D-glucopyranose 6-phosphate(2-) + hydroquinone  (cytosol)
   Genes: EIHJDBNP_00346 or EIHJDBNP_01316

168. Phytase (periplasm)
   6 H2O + myo-inositol hexakisphosphate(12-) -> myo-inositol + 6 phosphate  (periplasm)
   Genes: EIHJDBNP_03009

169. alpha,alpha-trehalase (periplasm), EC 3.2.1.28
   H2O + alpha,alpha-trehalose -> 2 D-glucopyranose  (periplasm)
   Genes: EIHJDBNP_03346

170. Lyxose isomerase, EC 5.3.1.-
   L-lyxopyranose -> L-xylulose  (cytosol)
   Genes: EIHJDBNP_01509
   Rhea 28058

171. aldose-1-epimerase, EC 5.1.3.3
   beta-D-galactose -> alpha-D-galactose  (periplasm)
   Genes: EIHJDBNP_02794
   Rhea 28675

172. UDPgalactose pyrophosphohydrolase, EC 3.6.1.45
   H2O + UDP-alpha-D-galactose(2-) -> alpha-D-galactose 1-phosphate(2-) + 2 hydron + uridine 5'-monophosphate(2-)  (periplasm)
   Genes: EIHJDBNP_02570

173. D-galactose 1-phosphatase, EC 3.1.3.94
   alpha-D-galactose 1-phosphate(2-) + H2O -> alpha-D-galactose + phosphate  (periplasm)
   Genes: EIHJDBNP_03021

174. UDP-N-acetyl-D-glucosamine pyrophosphohydrolase (periplasm), EC 3.6.1.45
   H2O + UDP-N-acetyl-alpha-D-glucosamine(2-) -> N-acetyl-alpha-D-glucosamine 1-phosphate(2-) + 2 hydron + uridine 5'-monophosphate(2-)  (periplasm)
   Genes: EIHJDBNP_02570
   Rhea 29547

175. N-acetyl-D-glucosamine 1-phosphatase (periplasm), EC 3.1.3.10
   N-acetyl-alpha-D-glucosamine 1-phosphate(2-) + H2O -> N-acetyl-D-glucosamine + phosphate  (periplasm)

176. UDP-N-acetyl-D-galactosamine pyrophosphohydrolase (periplasm), EC 3.6.1.45
   H2O + UDP-N-acetyl-alpha-D-galactosamine(2-) -> N-acetyl-alpha-D-galactosamine 1-phosphate(2-) + 2 hydron + uridine 5'-monophosphate(2-)  (periplasm)
   Genes: EIHJDBNP_02570
   Rhea 29851

177. N-acetyl-D-galactosamine 1-phosphatase (periplasm), EC 3.1.3.10
   N-acetyl-alpha-D-galactosamine 1-phosphate(2-) + H2O -> N-acetyl-alpha-D-galactosamine + phosphate  (periplasm)

178. UDP-D-glucuronate pyrophosphohydrolase (periplasm)
   H2O + UDP-alpha-D-glucuronate(3-) -> 1-phosphonato-alpha-D-glucuronate(3-) + 2 hydron + uridine 5'-monophosphate(2-)  (periplasm)
   Genes: EIHJDBNP_02570
   Rhea 29559

179. Glucuronate 1-phosphate phosphatase (periplasm)
   1-phosphonato-alpha-D-glucuronate(3-) + H2O -> D-glucopyranuronate + phosphate  (periplasm)

180. b-galactosidase, EC 3.2.1.108, 3.2.1.23
   H2O + lactose -> alpha-D-galactose + D-glucopyranose  (periplasm)
   Genes: EIHJDBNP_04267

181. L-fucose isomerase, EC 5.3.1.3
   D-arabinopyranose <-> D-ribulose  (cytosol)
   Genes: EIHJDBNP_00235
   Rhea 13849

182. ribose 5-phosphate phosphatase
   H2O + D-ribofuranose 5-phosphate(2-) -> phosphate + D-ribofuranose  (periplasm)
   Genes: EIHJDBNP_01688 or EIHJDBNP_02475
   Rhea 29471

183. Uridine hydrolase, EC 3.2.2.3
   H2O + uridine -> D-ribofuranose + uracil  (cytosol)
   Genes: EIHJDBNP_04295 or EIHJDBNP_02697 or EIHJDBNP_02140
   Rhea 15577

184. galactarate dehydratase, EC 4.2.1.42
   galactarate(2-) -> 5-dehydro-4-deoxy-D-glucarate(2-) + H2O  (cytosol)
   Genes: EIHJDBNP_00682
   Rhea 16005

185. glycerol 2-phosphate phosphatase (periplasmic), EC 3.1.3.19
   glycerol 2-phosphate(2-) + H2O -> glycerol + phosphate  (periplasm)
   Genes: EIHJDBNP_01688 or EIHJDBNP_02475
   Rhea 13105

186. UDPglucose pyrophosphohydrolase, EC 3.6.1.45, 3.6.1.8, 3.6.1.9
   H2O + UDP-alpha-D-glucose(2-) -> D-glucopyranose 1-phosphate(2-) + 2 hydron + uridine 5'-monophosphate(2-)  (periplasm)
   Genes: EIHJDBNP_02570

187. galactonate dehydratase, EC 4.2.1.140, 4.2.1.6
   D-galactonate -> 2-dehydro-3-deoxy-D-galactonate + H2O  (cytosol)
   Genes: EIHJDBNP_01289
   Rhea 18649

188. 2-deoxyglucose-6-phosphatase, EC 3.1.3.68
   2-deoxy-D-glucopyranose 6-phosphate(2-) + H2O -> 2-deoxy-D-glucopyranose + phosphate  (cytosol)
   Genes: EIHJDBNP_01418 or EIHJDBNP_03829 or EIHJDBNP_04426 or EIHJDBNP_02537
   Rhea 22236

189. 6-phospho-beta-glucosidase
   6-phosphonato-beta-D-glucosyl-(1->4)-D-glucose(2-) + H2O -> D-glucopyranose 6-phosphate(2-) + D-glucopyranose  (cytosol)
   Genes: EIHJDBNP_03835 or EIHJDBNP_01316
   Rhea 10772

190. D(-)-tartrate dehydratase, EC 4.2.1.81
   D-tartrate(2-) -> H2O + oxaloacetate(2-)  (cytosol)
   Genes: EIHJDBNP_01763
   Rhea 18289

191. cyclic bis(3->5')diguanylate phosphodiesterase
   c-di-GMP(2-) + H2O -> pGpG(3-) + hydron  (cytosol)
   Genes: EIHJDBNP_04597 or EIHJDBNP_03574 or EIHJDBNP_01112 or EIHJDBNP_03437 or EIHJDBNP_02423
   Rhea 24902

192. Phosphogluconate phosphatase
   6-phosphonatooxy-D-gluconate + H2O -> D-gluconate + phosphate  (cytosol)
   Genes: EIHJDBNP_01311 or EIHJDBNP_00125

193. glycerol-2-phosphate phosphatase, EC 3.1.3.19
   glycerol 2-phosphate(2-) + H2O -> glycerol + phosphate  (cytosol)
   Genes: EIHJDBNP_04631
   Rhea 13105

194. 2-hydroxyethyldisulfide reductase
   2,2'-dithiodiethanol + 2 glutathionate(1-) -> glutathione disulfide(2-) + 2 mercaptoethanol  (cytosol)
   Genes: EIHJDBNP_00539 or EIHJDBNP_04435

195. phenylhydantoinase
   D-5-phenylhydantoin + H2O -> N-carbamoyl-D-phenylglycine  (cytosol)
   Genes: EIHJDBNP_00318
   Rhea 51664

196. chito-oligosaccharide mono-deacetylase
   diacetylchitobiose-6'-phosphate(2-) + H2O -> acetate + N'-monoacetylchitobiose-6'-phosphate(1-)  (cytosol)
   Genes: EIHJDBNP_03834
   Rhea 35083

197. monoacetylchitobiose-6-phosphate hydrolase
   H2O + N'-monoacetylchitobiose-6'-phosphate(1-) -> N-acetyl-D-glucosamine 6-phosphate(2-) + 2-ammonio-2-deoxy-D-glucopyranose  (cytosol)
   Genes: EIHJDBNP_03835
   Rhea 35087

198. erythrose-4-phosphate phosphatase
   D-erythrose 4-phosphate(2-) + H2O -> D-erythrose + phosphate  (cytosol)
   Genes: EIHJDBNP_02861 or EIHJDBNP_04426 or EIHJDBNP_00125 or EIHJDBNP_01418 or EIHJDBNP_03829
   Rhea 66376

199. Ribulose-5-Phosphate Phosphatase
   H2O + D-ribulose 5-phosphate(2-) -> phosphate + D-ribulose  (cytosol)
   Genes: EIHJDBNP_04426

200. 3-phosphohydroxypyruvate phosphatase
   3-phosphonatooxypyruvate(3-) + H2O -> 3-hydroxypyruvate + phosphate  (cytosol)
   Genes: EIHJDBNP_03907
   Rhea 35543

201. L-rhamnonate dehydratase
   L-rhamnonate <-> H2O + 2-dehydro-3-deoxy-L-rhamnonate  (cytosol)
   Genes: EIHJDBNP_04382
   Rhea 23080

202. sulfoquinovosidase
   H2O + 3-(alpha-D-6-sulfoquinovosyl)-sn-glycerol(1-) -> glycerol + 6-sulfo-alpha-D-quinovose(1-)  (cytosol)
   Genes: EIHJDBNP_01481
   Rhea 70727

203. sulfoquinovose isomerase
   6-sulfo-alpha-D-quinovose(1-) -> 6-deoxy-6-sulfo-D-fructofuranose(1-)  (cytosol)
   Genes: EIHJDBNP_01484

204. D-fructose 1-phosphate phosphatase
   beta-D-fructofuranose 1-phosphate(2-) + H2O -> beta-D-fructofuranose + phosphate  (cytosol)
   Genes: EIHJDBNP_00125 or EIHJDBNP_04426 or EIHJDBNP_02861 or EIHJDBNP_01294

205. 2-O-alpha-mannosyl-6-phosphate-D-glycerate hydrolase, EC 3.2.1.170
   H2O + 2-O-(6-phospho-alpha-D-mannosyl)-D-glycerate -> D-glycerate + alpha-D-mannose 6-phosphate(2-)  (cytosol)
   Genes: GAP
   Rhea 27866

206. fructoselysine 3-epimerase
   psicosyllysine(1+) <-> fructosyllysine(1+)  (cytosol)
   Genes: GAP
   Rhea 28390

207. D-xylonate dehydratase
   D-xylonate <-> 2-dehydro-3-deoxy-D-arabinonate + H2O  (cytosol)
   Genes: GAP
   Rhea 19157

208. hydroxyphenylacetyl-CoA thioesterase
   3,4-dihydroxyphenylacetyl-CoA(4-) + H2O -> (3,4-dihydroxyphenyl)acetate + coenzyme A(4-) + hydron  (cytosol)
   Genes: GAP
   Rhea 70419

Genes: EIHJDBNP_03714, EIHJDBNP_02174, EIHJDBNP_01158, EIHJDBNP_01348, EIHJDBNP_01532, EIHJDBNP_02092, EIHJDBNP_00749, EIHJDBNP_00142, EIHJDBNP_00489, EIHJDBNP_00520, EIHJDBNP_00519, EIHJDBNP_00518, EIHJDBNP_02720, EIHJDBNP_01179, EIHJDBNP_00558, EIHJDBNP_00552, EIHJDBNP_02586, EIHJDBNP_02002, EIHJDBNP_01509, EIHJDBNP_02172, EIHJDBNP_01930, EIHJDBNP_01178, EIHJDBNP_00623, EIHJDBNP_00622, EIHJDBNP_00680, EIHJDBNP_02796, EIHJDBNP_02031, EIHJDBNP_00653, EIHJDBNP_00654, EIHJDBNP_01113, EIHJDBNP_01159, EIHJDBNP_04190, EIHJDBNP_02797, EIHJDBNP_02451, EIHJDBNP_01974, EIHJDBNP_02861, EIHJDBNP_02717, EIHJDBNP_02486, EIHJDBNP_00232, EIHJDBNP_03569, EIHJDBNP_03388, EIHJDBNP_01508, EIHJDBNP_00139, EIHJDBNP_04226, EIHJDBNP_04356, EIHJDBNP_04355, EIHJDBNP_03796, EIHJDBNP_00686, EIHJDBNP_00693, EIHJDBNP_04230, EIHJDBNP_04231, EIHJDBNP_00564, EIHJDBNP_03676, EIHJDBNP_03652, EIHJDBNP_00934, EIHJDBNP_01147, EIHJDBNP_03349, EIHJDBNP_03347, EIHJDBNP_04532, EIHJDBNP_04531, EIHJDBNP_03348, EIHJDBNP_01290, EIHJDBNP_02140, EIHJDBNP_02000, EIHJDBNP_03139, EIHJDBNP_02719, EIHJDBNP_00125, EIHJDBNP_02739, EIHJDBNP_04301, EIHJDBNP_01928, EIHJDBNP_01176, EIHJDBNP_01929, EIHJDBNP_01177, EIHJDBNP_01169, EIHJDBNP_04000, EIHJDBNP_00559, EIHJDBNP_02320, EIHJDBNP_02173, EIHJDBNP_01188, EIHJDBNP_01199, EIHJDBNP_00235, EIHJDBNP_00236, EIHJDBNP_00174, EIHJDBNP_00233, EIHJDBNP_01704, EIHJDBNP_02446, EIHJDBNP_01556, EIHJDBNP_00767, EIHJDBNP_02443, EIHJDBNP_04430, EIHJDBNP_02603, EIHJDBNP_00768, EIHJDBNP_04542, EIHJDBNP_04295, EIHJDBNP_02697, EIHJDBNP_02444, EIHJDBNP_00674, EIHJDBNP_02464, EIHJDBNP_00770, EIHJDBNP_00221, EIHJDBNP_00220, EIHJDBNP_03513, EIHJDBNP_01291, EIHJDBNP_00346, EIHJDBNP_01316, EIHJDBNP_03009, EIHJDBNP_03999, EIHJDBNP_02090, EIHJDBNP_01106, EIHJDBNP_03346, EIHJDBNP_02549, EIHJDBNP_02794, EIHJDBNP_02570, EIHJDBNP_04267, EIHJDBNP_01688, EIHJDBNP_02475, EIHJDBNP_01736, EIHJDBNP_03829, EIHJDBNP_01294, EIHJDBNP_01418, EIHJDBNP_01175, EIHJDBNP_04426, EIHJDBNP_03021, EIHJDBNP_01732, EIHJDBNP_01726, EIHJDBNP_01727, EIHJDBNP_02437, EIHJDBNP_01510, EIHJDBNP_00682, EIHJDBNP_02445, EIHJDBNP_02795, EIHJDBNP_01289, EIHJDBNP_02595, EIHJDBNP_02537, EIHJDBNP_02231, EIHJDBNP_02938, EIHJDBNP_02939, EIHJDBNP_04671, EIHJDBNP_00673, EIHJDBNP_03835, EIHJDBNP_01763, EIHJDBNP_04489, EIHJDBNP_00565, EIHJDBNP_04597, EIHJDBNP_03574, EIHJDBNP_01112, EIHJDBNP_03437, EIHJDBNP_02423, EIHJDBNP_00360, EIHJDBNP_01311, EIHJDBNP_01484, EIHJDBNP_01485, EIHJDBNP_04631, EIHJDBNP_00539, EIHJDBNP_04435, EIHJDBNP_03720, EIHJDBNP_00318, EIHJDBNP_00796, EIHJDBNP_03834, EIHJDBNP_01999, EIHJDBNP_04380, EIHJDBNP_00305, EIHJDBNP_01487, EIHJDBNP_01486, EIHJDBNP_01740, EIHJDBNP_03907, EIHJDBNP_04382, EIHJDBNP_01481, EIHJDBNP_01738, EIHJDBNP_01742, EIHJDBNP_01741, EIHJDBNP_01743, EIHJDBNP_01737, EIHJDBNP_01734, EIHJDBNP_04490, GAP